SRR9205994.asm1 (Gibbons-Lab/2021_microbiome_course_data): Nucleotide Metabolism
Organism: an organism or community that the file does not name
12 reactions and 9 genes.
The model file names no subsystems; reactions are grouped by the subsystem or pathway that their identifiers have in BiGG, VMH, KEGG or MetaCyc, so a group may be only a fragment of its pathway.

- AMP + Inorganic triphosphate <=> ADP + Diphosphate in the cytosol. Adenylate kinase (Inorganic triphosphate) (EC 2.7.4.3), encoded by k141_32_46. MetaNetX MNXR95451.
- AMP + Inorganic triphosphate <=> ADP + Diphosphate in the cytosol. Adenylate kinase (Inorganic triphosphate), encoded by k141_32_46.
- L-Aspartate + Carbamoyl phosphate => N-Carbamoyl-L-aspartate + H+ + Phosphate in the cytosol. Aspartate carbamoyltransferase, encoded by k141_40_131.
- ATP + Pyridoxamine => ADP + Pyridoxamine 5'-phosphate + H+ in the cytosol. ATP pyridoxal 5'-phosphotransferase, encoded by k141_101_45.
- ATP + Ammonium + UTP => ADP + CTP + 2 H+ + Phosphate in the cytosol. CTP synthase  NH3 (EC 6.3.4.2), encoded by k141_40_188. Rhea 16597, 16598; KEGG R00571; MetaNetX MNXR96944.
- (S)-Dihydroorotate + NAD+ => H+ + NADH + Orotate in the cytosol. Dihydoorotic acid dehydrogenase NAD, encoded by k141_3_219.
- ATP + Deoxyribose => 2-Deoxy-D-ribose 5-phosphate + ADP + H+ in the cytosol. Deoxyribokinase, encoded by k141_40_79.
- ATP + L-Glutamate + TRNA (Glu) => AMP + L-Glutamyl-tRNA(Glu) + Diphosphate in the cytosol. Glutamyl-tRNA synthetase, encoded by k141_98_160.
- 5-Methylcytosine + H2O + H+ => Ammonium + Thymine in the cytosol. 5-Methylcytosine aminohydrolase (EC 3.5.4.1), encoded by k141_58_56. Rhea 30759, 30760; KEGG R01411; MetaNetX MNXR101425.
- Inosine + Phosphate <=> Hypoxanthine + Alpha-D-Ribose 1-phosphate in the cytosol. Purine-nucleoside phosphorylase (Inosine), no gene assigned.
- Phosphate + Xanthosine <=> Alpha-D-Ribose 1-phosphate + Xanthine in the cytosol. Purine-nucleoside phosphorylase (Xanthosine), no gene assigned.
- Cytidine + ITP => CMP + IDP + H+ in the cytosol. ITP cytidine 5'-phosphotransferase, encoded by k141_37_12.

Genes: k141_32_46, k141_40_131, k141_101_45, k141_40_188, k141_3_219, k141_40_79, k141_98_160, k141_58_56, k141_37_12